Cardiolipin Biosynthesis CL(10:0/10:0/i-13:0/i-15:0) (SMP0597502)

Organism: Rattus norvegicus
Category: Metabolite Pathway / Metabolic
Propagated by homology from SMP0175716

Summary
Cardiolipin (CL) is an important component of the inner mitochondrial membrane where it constitutes about 20% of the total lipid composition. It is essential for the optimal function of numerous enzymes that are involved in mitochondrial energy metabolism (Wikipedia). Cardiolipin biosynthesis occurs mainly in the mitochondria, but there also exists an alternative synthesis route for CDP-diacylglycerol that takes place in the endoplasmic reticulum. This second route may supplement this pathway. All membrane-localized enzymes are coloured dark green in the image. First, dihydroxyacetone phosphate (or glycerone phosphate) from glycolysis is used by the cytosolic enzyme glycerol-3-phosphate dehydrogenase [NAD(+)] to synthesize sn-glycerol 3-phosphate. Second, the mitochondrial outer membrane enzyme glycerol-3-phosphate acyltransferase esterifies an acyl-group to the sn-1 position of sn-glycerol 3-phosphate to form 1-acyl-sn-glycerol 3-phosphate (lysophosphatidic acid or LPA). Third, the enzyme 1-acyl-sn-glycerol-3-phosphate acyltransferase converts LPA into phosphatidic acid (PA or 1,2-diacyl-sn-glycerol 3-phosphate) by esterifying an acyl-group to the sn-2 position of the glycerol backbone. PA is then transferred to the inner mitochondrial membrane to continue cardiolipin synthesis. Fourth, magnesium-dependent phosphatidate cytidylyltransferase catalyzes the conversion of PA into CDP-diacylglycerol. Fifth, CDP-diacylglycerol--glycerol-3-phosphate 3-phosphatidyltransferase synthesizes phosphatidylglycerophosphate (PGP). Sixth, phosphatidylglycerophosphatase and protein-tyrosine phosphatase dephosphorylates PGP to form phosphatidylglycerol (PG). Last, cardiolipin synthase catalyzes the synthesis of cardiolipin by transferring a phosphatidyl group from a second CDP-diacylglycerol to PG. It requires a divalent metal cation cofactor.

References
PMID 15057822, PMID 22673903, PMID 15489334, PMID 15632090